Valine, leucine, and isoleucine metabolism in Saccharomyces cerevisiae S288C
Subsystem of iMM904 (mtefagh/sparseQFCA.jl), a genome-scale metabolic model of Saccharomyces cerevisiae S288C. It holds 5 reactions and 4 genes.
The model file names no subsystems; reactions are grouped by the subsystem or pathway that their identifiers have in BiGG, VMH, KEGG or MetaCyc, so a group may be only a fragment of its pathway.

reaction | equation | compartment | EC | gene rule | PMID
2-isopropylmalate synthase | 3-Methyl-2-oxobutanoate + Acetyl-CoA + H2O => 3-Carboxy-3-hydroxy-4-methylpentanoate + Coenzyme A + H+ | cytosol | 2.3.3.13 | LEU9 [YOR108W] | -
L-threonine deaminase | L-Threonine => 2-Oxobutanoate + Ammonium | cytosol | 4.3.1.19 | SRY1 [YKL218C] | -
Valine transaminase  mitochondiral | 2-Oxoglutarate [mitochondrion] + H+ [cytosol] + L-Valine [cytosol] => 3-Methyl-2-oxobutanoate [mitochondrion] + L-Glutamate [mitochondrion] + H+ [mitochondrion] | several | 2.6.1.42, 2.6.1.6 | BAT1 [YHR208W] | -
Isoleucine transaminase  mitochondrial | (S)-3-Methyl-2-oxopentanoate [mitochondrion] + L-Glutamate [mitochondrion] <=> 2-Oxoglutarate [mitochondrion] + L-Isoleucine [cytosol] | several | 2.6.1.42 | BAT1 [YHR208W] | -
Isoleucine transaminase | 2-Oxoglutarate + L-Isoleucine <=> (S)-3-Methyl-2-oxopentanoate + L-Glutamate | cytosol | 2.6.1.42 | BAT2 [YJR148W] | -